KBase model GCF_000260965.1: genome-scale metabolic model of Methylophaga frappieri

The model has 997 reactions, 967 metabolites and 586 genes. Metabolites by compartment: cytosol 901, extracellular space 66.
The model file names no subsystems; reactions are grouped by the subsystem or pathway that their identifiers have in BiGG, VMH, KEGG or MetaCyc, so a group may be only a fragment of its pathway.

Subsystems (reactions, genes):
- Reactions with no subsystem: 201, 179
- Glycerophospholipid metabolism: 100, 13
- Exchange and demand reactions: 69, 0
- Purine metabolism: 44, 37
- Transport: 43, 20
- Pyrimidine metabolism: 31, 27
- Fatty acid biosynthesis: 29, 10
- Porphyrin and chlorophyll metabolism: 23, 14
- Phenylalanine, tyrosine and tryptophan biosynthesis: 19, 18
- Lipopolysaccharide biosynthesis: 18, 11
- Glycolysis / Gluconeogenesis: 17, 22
- Cysteine and methionine metabolism: 16, 15
- Folate biosynthesis: 15, 10
- Arginine and proline metabolism: 15, 15
- Transport, Inner Membrane: 15, 6
- Ubiquinone and other terpenoid-quinone biosynthesis: 14, 13
- Glycine, serine and threonine metabolism: 13, 15
- Alanine, aspartate and glutamate metabolism: 12, 13
- Terpenoid backbone biosynthesis: 12, 8
- Pantothenate and CoA biosynthesis: 11, 8
- Histidine metabolism: 11, 17
- Nicotinate and nicotinamide metabolism: 10, 7
- Lipopolysaccharide Biosynthesis / Recycling: 10, 2
- Pentose phosphate pathway: 10, 11
- Riboflavin metabolism: 9, 6
- Lysine biosynthesis: 9, 6
- Pyruvate metabolism: 8, 10
- Vitamin B6 metabolism: 8, 7
- Valine, leucine and isoleucine biosynthesis: 8, 6
- Glyoxylate and dicarboxylate metabolism: 8, 11
- Peptidoglycan biosynthesis: 7, 4
- Streptomycin biosynthesis: 7, 8
- Citrate cycle (TCA cycle): 7, 7
- Oxidative Phosphorylation: 7, 10
- One carbon pool by folate: 7, 5
- Inorganic Ion Transport and Metabolism: 6, 11
- Thiamine metabolism: 6, 4
- Nitrogen metabolism: 6, 6
- Methane metabolism: 6, 6
- Amino sugar and nucleotide sugar metabolism: 6, 6
- Glutathione metabolism: 5, 7
- Cofactor and Prosthetic Group Biosynthesis: 5, 4
- Starch and sucrose metabolism: 5, 3
- Fatty acid elongation: 5, 1
- Valine, leucine and isoleucine degradation: 5, 2
- Fructose and mannose metabolism: 4, 6
- beta-Alanine metabolism: 4, 7
- Carotenoid biosynthesis: 3, 2
- Carbon fixation in photosynthetic organisms: 3, 3
- Sulfur metabolism: 3, 5
- D-Alanine metabolism: 3, 2
- Citric Acid Cycle: 3, 3
- Propanoate metabolism: 3, 1
- D-Glutamine and D-glutamate metabolism: 3, 2
- Biotin metabolism: 3, 3
- Cysteine Metabolism: 2, 3
- Lipid A-core biosynthesis (E. coli K-12): 2, 2
- Transport, Vacuolar: 2, 1
- Inositol phosphate metabolism: 2, 2
- Tryptophan metabolism: 2, 1
- superpathway of chorismate metabolism: 2, 1
- Lysine degradation: 2, 1
- Phenylalanine metabolism: 2, 3
- adenosylcobalamin biosynthesis II (aerobic): 2, 1
- aerobic respiration I (cytochrome c): 2, 4
- Transport, extracellular: 2, 1
- long-chain fatty acid activation: 2, 1
- Glycerolipid metabolism: 2, 5
- Biosynthesis of siderophore group nonribosomal peptides: 1, 2
- superpathway of (Kdo)2-lipid A biosynthesis: 1, 1
- (aminomethyl)phosphonate degradation: 1, 1
- Purine and Pyrimidine Biosynthesis: 1, 1
- Cyanoamino acid metabolism: 1, 1
- Teichoic acid biosynthesis: 1, 1
- superpathway of phospholipid biosynthesis I (bacteria): 1, 1
- Peptidoglycan Metabolism: 1, 1
- Pentose and glucuronate interconversions: 1, 1
- superoxide radicals degradation: 1, 1
- TCA cycle VII (acetate-producers): 1, 1
- Galactose metabolism: 1, 2
- Oxidoreduction of electron transfer metabolites: 1, 13
- rubber biosynthesis: 1, 1
- glycerol degradation V: 1, 2
- heterolactic fermentation: 1, 1
- ATP biosynthesis: 1, 5
- Butanoate metabolism: 1, 1
- Tyrosine metabolism: 1, 1
- superpathway of methylglyoxal degradation: 1, 1
- ophiobolin F biosynthesis: 1, 1
- Quinone Biosynthesis: 1, 1
- Carbon fixation pathways in prokaryotes: 1, 2
- Channel-type facilitator: 1, 3
- trehalose biosynthesis I: 1, 1
- Nucleotide Metabolism: 1, 1
- Aminobenzoate degradation: 1, 1
- superpathway of histidine, purine, and pyrimidine biosynthesis: 1, 1
- Fatty Acid Degradation: 1, 1
- Transport, Outer Membrane Porin: 1, 4
- Respiration: 1, 1
- pentose phosphate pathway (oxidative branch) I: 1, 1
- Fatty acid activation: 1, 1
- Alternate Carbon Metabolism: 1, 1
- Threonine and Lysine Metabolism: 1, 0
- Lipids: 1, 0
- L-leucine degradation I: 1, 0
- L-lysine biosynthesis I: 1, 0
- L-isoleucine degradation I: 1, 0
- Fatty acid synthesis: 1, 0
- Valine, leucine, and isoleucine metabolism: 1, 0

Biomass reaction GramNegativeBiomass auto biomass: 35.5403 H2O + 40.1102 ATP + 0.00309647 NAD + 0.00309647 NADP + 0.00309647 CoA + 0.00309647 FAD + 0.00309647 Pyridoxal phosphate + 0.00309647 S-Adenosyl-L-methionine + 0.219088 L-Glutamate + 0.00309647 Heme + 0.00309647 Mn2+ + 0.50987 Glycine + 0.00309647 Zn2+ + 0.427934 L-Alanine + 0.135407 GTP + 0.285438 L-Lysine + 0.200831 L-Aspartate + 0.00309647 GSH + 0.00309647 Sulfate + 0.246697 L-Arginine + 0.0841036 CTP + 0.219088 L-Glutamine + 0.179456 L-Serine + 0.00309647 TPP + 0.00309647 Cu2+ + 0.127801 L-Methionine + 0.0908319 UTP + 0.00309647 Ca2+ + 0.0472019 L-Tryptophan + 0.154519 L-Phenylalanine + 0.120677 L-Tyrosine + 0.0761465 L-Cysteine + 0.00309647 Tetrahydrofolate + 0.00309647 Cl- + 0.375389 L-Leucine + 0.0166939 dATP + 0.00309647 Putrescine + 0.0792636 L-Histidine + 0.184355 L-Proline + 0.200831 L-Asparagine + 0.00309647 Co2+ + 0.352233 L-Valine + 0.211073 L-Threonine + 0.00309647 Calomide + 0.00309647 10-Formyltetrahydrofolate + 0.00309647 K+ + 0.00309647 Riboflavin + 0.0153481 dGTP + 0.00309647 Mg + 0.00309647 Spermidine + 0.241799 L-Isoleucine + 0.00309647 5-Methyltetrahydrofolate + 0.0153481 dCTP + 0.0166939 TTP + 0.00309647 Siroheme + 0.0250106 Bactoprenyl diphosphate + 0.00309647 Fe2+ + 0.00309647 fe3 + 0.00309647 ACP + 0.00309647 2-Demethylmenaquinone 8 + 0.0250106 core oligosaccharide lipid A + 0.00309647 Menaquinone 8 + 0.010648 phosphatidylethanolamine dioctadecanoyl + 0.010648 Phosphatidylglycerol dioctadecanoyl + 0.00309647 Ubiquinone-8 + 0.0250106 Peptidoglycan polymer (n subunits) + 0.010648 Diisoheptadecanoylphosphatidylethanolamine + 0.010648 Dianteisoheptadecanoylphosphatidylethanolamine + 0.010648 Diisoheptadecanoylphosphatidylglycerol + 0.010648 Dianteisoheptadecanoylphosphatidylglycerol + 0.010648 Stearoylcardiolipin (B. subtilis) + 0.010648 Isoheptadecanoylcardiolipin (B. subtilis) + 0.010648 Anteisoheptadecanoylcardiolipin (B. subtilis) + Protein biosynthesis + DNA replication + RNA transcription => 40 ADP + 39.9969 Phosphate + 0.484602 PPi + 40 H+ + 0.00309647 Dimethylbenzimidazole + 0.00309647 Cobinamide + Biomass + 0.00309647 apo-ACP + 0.0250106 Peptidoglycan polymer (n-1 subunits)